Glycerophospholipid metabolism in an organism or community that the file does not name
Subsystem of bin5.fa_assembly.RAST.mdl (vicru93/Community-scale-metabolic-modelling-in-AD), a genome-scale metabolic model of an organism or community that the file does not name. It holds 61 reactions and 15 genes.
The model file names no subsystems; reactions are grouped by the subsystem or pathway that their identifiers have in BiGG, VMH, KEGG or MetaCyc, so a group may be only a fragment of its pathway.

reaction | equation | compartment | EC | gene rule | PMID
rxn08807_c0: Lysophospholipase L1 (2-acylglycerophosphoethanolamine, n-C16:1) (periplasm) | H2O + 1-Acyl-sn-glycero-3-phosphoethanolamine hexadec-9-enoyl <=> H+ + Glycerophosphoethanolamine + hexadecenoate | cytosol | 3.1.1.5 | bin5.fa_assembly.RAST.CDS.824 | -
rxn08838_c0: Lysophospholipase L2 (2-acylglycerophosphoethanolamine, n-C12:0) | H2O + 2-Acyl-sn-glycero-3-phosphoethanolamine dodecanoyl <=> H+ + Glycerophosphoethanolamine + ddca | cytosol | 3.1.1.5 | bin5.fa_assembly.RAST.CDS.824 | -
rxn08809_c0: Lysophospholipase L1 (2-acylglycerophosphoethanolamine, n-C18:1) (periplasm) | H2O + L-2-Lysophosphatidylethanolamine <=> H+ + Glycerophosphoethanolamine + octadecenoate | cytosol | 3.1.1.5 | bin5.fa_assembly.RAST.CDS.824 | -
rxn08841_c0: Lysophospholipase L2 (2-acylglycerophosphoethanolamine, n-C16:0) | H2O + 2-Acyl-sn-glycero-3-phosphoethanolamine (n-C16:0) <=> H+ + Palmitate + Glycerophosphoethanolamine | cytosol | 3.1.1.5 | bin5.fa_assembly.RAST.CDS.824 | -
rxn08799_c0: Lysophospholipase L1 (2-acylglycerophosphotidate, n-C16:0) (periplasm) | H2O + 1-hexadecanoyl-sn-glycerol 3-phosphate <=> 2 H+ + Glycerol-3-phosphate + Palmitate | cytosol | 3.1.1.5 | bin5.fa_assembly.RAST.CDS.824 | -
rxn08817_c0: Lysophospholipase L2 (2-acylglycerophosphotidate, n-C12:0) | H2O + 2-dodecanoyl-sn-glycerol 3-phosphate <=> 2 H+ + Glycerol-3-phosphate + ddca | cytosol | 3.1.1.5 | bin5.fa_assembly.RAST.CDS.824 | -
rxn08796_c0: Lysophospholipase L1 (2-acylglycerophosphotidate, n-C12:0) (periplasm) | H2O + 1-dodecanoyl-sn-glycerol 3-phosphate <=> H+ + Glycerol-3-phosphate + ddca | cytosol | 3.1.1.5 | bin5.fa_assembly.RAST.CDS.824 | -
rxn08823_c0: Lysophospholipase L2 (2-acylglycerophosphotidate, n-C18:1) | H2O + 2-octadec-11-enoyl-sn-glycerol 3-phosphate <=> 2 H+ + Glycerol-3-phosphate + octadecenoate | cytosol | 3.1.1.5 | bin5.fa_assembly.RAST.CDS.824 | -
rxn08802_c0: Lysophospholipase L1 (2-acylglycerophosphotidate, n-C18:1) (periplasm) | H2O + 1-octadec-11-enoyl-sn-glycerol 3-phosphate <=> 2 H+ + Glycerol-3-phosphate + octadecenoate | cytosol | 3.1.1.5 | bin5.fa_assembly.RAST.CDS.824 | -
rxn08551_c0: glycerol-3-phosphate acyltransferase (C18:0) | H+ + Glycerol-3-phosphate + Octadecanoyl-ACP => ACP + 1-octadecanoyl-sn-glycerol 3-phosphate | cytosol | 2.3.1.15 | bin5.fa_assembly.RAST.CDS.1271_mRNA and bin5.fa_assembly.RAST.CDS.1028 and bin5.fa_assembly.RAST.CDS.1271 and bin5.fa_assembly.RAST.CDS.1028_mRNA | -
rxn08801_c0: Lysophospholipase L1 (2-acylglycerophosphotidate, n-C18:0) (periplasm) | H2O + 1-octadecanoyl-sn-glycerol 3-phosphate <=> H+ + Glycerol-3-phosphate + ocdca | cytosol | 3.1.1.5 | bin5.fa_assembly.RAST.CDS.824 | -
rxn08822_c0: Lysophospholipase L2 (2-acylglycerophosphotidate, n-C18:0) | H2O + 2-octadecanoyl-sn-glycerol 3-phosphate <=> 2 H+ + Glycerol-3-phosphate + ocdca | cytosol | 3.1.1.5 | bin5.fa_assembly.RAST.CDS.824 | -
rxn08821_c0: Lysophospholipase L2 (2-acylglycerophosphotidate, n-C16:1) | H2O + 2-hexadec-9-enoyl-sn-glycerol 3-phosphate <=> 2 H+ + Glycerol-3-phosphate + hexadecenoate | cytosol | 3.1.1.5 | bin5.fa_assembly.RAST.CDS.824 | -
rxn08546_c0: glycerol-3-phosphate acyltransferase (C12:0) | Glycerol-3-phosphate + Dodecanoyl-ACP => ACP + 1-dodecanoyl-sn-glycerol 3-phosphate | cytosol | 2.3.1.15 | bin5.fa_assembly.RAST.CDS.842_mRNA and bin5.fa_assembly.RAST.CDS.1298_mRNA and bin5.fa_assembly.RAST.CDS.1271 and bin5.fa_assembly.RAST.CDS.843 and bin5.fa_assembly.RAST.CDS.842 and bin5.fa_assembly.RAST.CDS.843_mRNA and bin5.fa_assembly.RAST.CDS.1028_mRNA and bin5.fa_assembly.RAST.CDS.1298 and bin5.fa_assembly.RAST.CDS.1271_mRNA and bin5.fa_assembly.RAST.CDS.1028 | -
rxn08820_c0: Lysophospholipase L2 (2-acylglycerophosphotidate, n-C16:0) | H2O + 2-hexadecanoyl-sn-glycerol 3-phosphate <=> 2 H+ + Glycerol-3-phosphate + Palmitate | cytosol | 3.1.1.5 | bin5.fa_assembly.RAST.CDS.824 | -
rxn08547_c0: glycerol-3-phosphate acyltransferase (C14:0) | Glycerol-3-phosphate + Myristoyl-ACP => ACP + 1-tetradecanoyl-sn-glycerol 3-phosphate | cytosol | 2.3.1.15 | bin5.fa_assembly.RAST.CDS.1271_mRNA and bin5.fa_assembly.RAST.CDS.1028 and bin5.fa_assembly.RAST.CDS.1271 and bin5.fa_assembly.RAST.CDS.1028_mRNA | -
rxn08797_c0: Lysophospholipase L1 (2-acylglycerophosphotidate, n-C14:0) (periplasm) | H2O + 1-tetradecanoyl-sn-glycerol 3-phosphate <=> H+ + Glycerol-3-phosphate + Myristic acid | cytosol | 3.1.1.5 | bin5.fa_assembly.RAST.CDS.824 | -
rxn08552_c0: glycerol-3-phosphate acyltransferase (C18:1) | 2 H+ + Glycerol-3-phosphate + Octadecenoyl-ACP => ACP + 1-octadec-11-enoyl-sn-glycerol 3-phosphate | cytosol | 2.3.1.15 | bin5.fa_assembly.RAST.CDS.1271_mRNA and bin5.fa_assembly.RAST.CDS.1028 and bin5.fa_assembly.RAST.CDS.1271 and bin5.fa_assembly.RAST.CDS.1028_mRNA | -
rxn08818_c0: Lysophospholipase L2 (2-acylglycerophosphotidate, n-C14:0) | H2O + 2-tetradecanoyl-sn-glycerol 3-phosphate <=> 2 H+ + Glycerol-3-phosphate + Myristic acid | cytosol | 3.1.1.5 | bin5.fa_assembly.RAST.CDS.824 | -
rxn08548_c0: glycerol-3-phosphate acyltransferase (C14:1) | 2 H+ + Glycerol-3-phosphate + Tetradecenoyl-ACP => ACP + 1-tetradec-7-enoyl-sn-glycerol 3-phosphate | cytosol | 2.3.1.15 | (bin5.fa_assembly.RAST.CDS.1271_mRNA and bin5.fa_assembly.RAST.CDS.1028 and bin5.fa_assembly.RAST.CDS.1271 and bin5.fa_assembly.RAST.CDS.1028_mRNA) or (bin5.fa_assembly.RAST.CDS.842_mRNA and bin5.fa_assembly.RAST.CDS.1298_mRNA and bin5.fa_assembly.RAST.CDS.843 and bin5.fa_assembly.RAST.CDS.842 and bin5.fa_assembly.RAST.CDS.843_mRNA and bin5.fa_assembly.RAST.CDS.1298) | -
rxn08798_c0: Lysophospholipase L1 (2-acylglycerophosphotidate, n-C14:1) (periplasm) | H2O + 1-tetradec-7-enoyl-sn-glycerol 3-phosphate => 2 H+ + Glycerol-3-phosphate + tetradecenoate | cytosol | 3.1.1.5 | bin5.fa_assembly.RAST.CDS.824 | -
rxn08550_c0: glycerol-3-phosphate acyltransferase (C16:1) | 2 H+ + Glycerol-3-phosphate + Hexadecenoyl-ACP => ACP + 1-hexadec-9-enoyl-sn-glycerol 3-phosphate | cytosol | 2.3.1.15 | bin5.fa_assembly.RAST.CDS.1271_mRNA and bin5.fa_assembly.RAST.CDS.1028 and bin5.fa_assembly.RAST.CDS.1271 and bin5.fa_assembly.RAST.CDS.1028_mRNA | -
rxn08800_c0: Lysophospholipase L1 (2-acylglycerophosphotidate, n-C16:1) (periplasm) | H2O + 1-hexadec-9-enoyl-sn-glycerol 3-phosphate <=> 2 H+ + Glycerol-3-phosphate + hexadecenoate | cytosol | 3.1.1.5 | bin5.fa_assembly.RAST.CDS.824 | -
rxn08549_c0: glycerol-3-phosphate acyltransferase (C16:0) | 2 H+ + Glycerol-3-phosphate + Palmitoyl-ACP => ACP + 1-hexadecanoyl-sn-glycerol 3-phosphate | cytosol | 2.3.1.15 | (bin5.fa_assembly.RAST.CDS.1271_mRNA and bin5.fa_assembly.RAST.CDS.1028 and bin5.fa_assembly.RAST.CDS.1271 and bin5.fa_assembly.RAST.CDS.1028_mRNA) or (bin5.fa_assembly.RAST.CDS.842_mRNA and bin5.fa_assembly.RAST.CDS.1298_mRNA and bin5.fa_assembly.RAST.CDS.843 and bin5.fa_assembly.RAST.CDS.842 and bin5.fa_assembly.RAST.CDS.843_mRNA and bin5.fa_assembly.RAST.CDS.1298) | -
rxn08814_c0: Lysophospholipase L1 (2-acylglycerophosphoglycerol, n-C16:1) (periplasm) | H2O + 1-Acyl-sn-glycero-3-phosphoglycerol hexadec-9-enoyl <=> H+ + Glycerophosphoglycerol + hexadecenoate | cytosol | 3.1.1.5 | bin5.fa_assembly.RAST.CDS.824 | -
rxn08845_c0: Lysophospholipase L2 (2-acylglycerophosphoglycerol, n-C12:0) | H2O + 2-Acyl-sn-glycero-3-phosphoglycerol dodecanoyl <=> H+ + ddca + Glycerophosphoglycerol | cytosol | 3.1.1.5 | bin5.fa_assembly.RAST.CDS.824 | -
rxn08803_c0: Lysophospholipase L1 (2-acylglycerophosphoethanolamine, n-C12:0) (periplasm) | H2O + 1-Acyl-sn-glycero-3-phosphoethanolamine dodecanoyl <=> H+ + Glycerophosphoethanolamine + ddca | cytosol | 3.1.1.5 | bin5.fa_assembly.RAST.CDS.824 | -
rxn08844_c0: Lysophospholipase L2 (2-acylglycerophosphoethanolamine, n-C18:1) | H2O + 2-Acyl-sn-glycero-3-phosphoethanolamine octadec-11-enoyl <=> H+ + Glycerophosphoethanolamine + octadecenoate | cytosol | 3.1.1.5 | bin5.fa_assembly.RAST.CDS.824 | -
rxn08839_c0: Lysophospholipase L2 (2-acylglycerophosphoethanolamine, n-C14:0) | H2O + 2-Acyl-sn-glycero-3-phosphoethanolamine tetradecanoyl <=> H+ + Glycerophosphoethanolamine + Myristic acid | cytosol | 3.1.1.5 | bin5.fa_assembly.RAST.CDS.824 | -
rxn08843_c0: Lysophospholipase L2 (2-acylglycerophosphoethanolamine, n-C18:0) | H2O + 2-Acyl-sn-glycero-3-phosphoethanolamine (n-C18:0) <=> H+ + Glycerophosphoethanolamine + ocdca | cytosol | 3.1.1.5 | bin5.fa_assembly.RAST.CDS.824 | -
rxn08804_c0: Lysophospholipase L1 (2-acylglycerophosphoethanolamine, n-C14:0) (periplasm) | H2O + 1-Acyl-sn-glycero-3-phosphoethanolamine tetradecanoyl <=> H+ + Glycerophosphoethanolamine + Myristic acid | cytosol | 3.1.1.5 | bin5.fa_assembly.RAST.CDS.824 | -
rxn08806_c0: Lysophospholipase L1 (2-acylglycerophosphoethanolamine, n-C16:0) (periplasm) | H2O + 1-Acyl-sn-glycero-3-phosphoethanolamine hexadecanoyl <=> H+ + Palmitate + Glycerophosphoethanolamine | cytosol | 3.1.1.5 | bin5.fa_assembly.RAST.CDS.824 | -
rxn08813_c0: Lysophospholipase L1 (2-acylglycerophosphoglycerol, n-C16:0) (periplasm) | H2O + 1-Acyl-sn-glycero-3-phosphoglycerol hexadecanoyl <=> H+ + Palmitate + Glycerophosphoglycerol | cytosol | 3.1.1.5 | bin5.fa_assembly.RAST.CDS.824 | -
rxn08848_c0: Lysophospholipase L2 (2-acylglycerophosphoglycerol, n-C16:0) | H2O + 2-Acyl-sn-glycero-3-phosphoglycerol hexadecanoyl <=> H+ + Palmitate + Glycerophosphoglycerol | cytosol | 3.1.1.5 | bin5.fa_assembly.RAST.CDS.824 | -
rxn08815_c0: Lysophospholipase L1 (2-acylglycerophosphoglycerol, n-C18:0) (periplasm) | H2O + 1-Acyl-sn-glycero-3-phosphoglycerol octadecanoyl <=> H+ + ocdca + Glycerophosphoglycerol | cytosol | 3.1.1.5 | bin5.fa_assembly.RAST.CDS.824 | -
rxn09128_c0: Phospholipase A1 (phosphatidate, n-C18:0) (periplasm) | H2O + 1,2-dioctadecanoyl-sn-glycerol 3-phosphate <=> H+ + ocdca + 2-octadecanoyl-sn-glycerol 3-phosphate | cytosol | 3.1.1.32 | bin5.fa_assembly.RAST.CDS.661 and bin5.fa_assembly.RAST.CDS.1236 | -
rxn08850_c0: Lysophospholipase L2 (2-acylglycerophosphoglycerol, n-C18:0) | H2O + 2-Acyl-sn-glycero-3-phosphoglycerol octadecanoyl <=> H+ + ocdca + Glycerophosphoglycerol | cytosol | 3.1.1.5 | bin5.fa_assembly.RAST.CDS.824 | -
rxn08812_c0: Lysophospholipase L1 (2-acylglycerophosphoglycerol, n-C14:1) (periplasm) | H2O + 1-Acyl-sn-glycero-3-phosphoglycerol tetradec-7-enoyl <=> H+ + Glycerophosphoglycerol + tetradecenoate | cytosol | 3.1.1.5 | bin5.fa_assembly.RAST.CDS.824 | -
rxn08846_c0: Lysophospholipase L2 (2-acylglycerophosphoglycerol, n-C14:0) | H2O + 2-Acyl-sn-glycero-3-phosphoglycerol tetradecanoyl <=> H+ + Glycerophosphoglycerol + Myristic acid | cytosol | 3.1.1.5 | bin5.fa_assembly.RAST.CDS.824 | -
rxn08851_c0: Lysophospholipase L2 (2-acylglycerophosphoglycerol, n-C18:1) | H2O + 2-Acyl-sn-glycero-3-phosphoglycerol octadec-11-enoyl <=> H+ + Glycerophosphoglycerol + octadecenoate | cytosol | 3.1.1.5 | bin5.fa_assembly.RAST.CDS.824 | -
rxn08810_c0: Lysophospholipase L1 (2-acylglycerophosphoglycerol, n-C12:0) (periplasm) | H2O + 1-Acyl-sn-glycero-3-phosphoglycerol dodecanoyl <=> H+ + ddca + Glycerophosphoglycerol | cytosol | 3.1.1.5 | bin5.fa_assembly.RAST.CDS.824 | -
rxn08811_c0: Lysophospholipase L1 (2-acylglycerophosphoglycerol, n-C14:0) (periplasm) | H2O + 1-Acyl-sn-glycero-3-phosphoglycerol tetradecanoyl <=> H+ + Glycerophosphoglycerol + Myristic acid | cytosol | 3.1.1.5 | bin5.fa_assembly.RAST.CDS.824 | -
rxn08816_c0: Lysophospholipase L1 (2-acylglycerophosphoglycerol, n-C18:1) (periplasm) | H2O + 1-Acyl-sn-glycero-3-phosphoglycerol octadec-11-enoyl <=> H+ + Glycerophosphoglycerol + octadecenoate | cytosol | 3.1.1.5 | bin5.fa_assembly.RAST.CDS.824 | -
rxn08849_c0: Lysophospholipase L2 (2-acylglycerophosphoglycerol, n-C16:1) | H2O + 2-Acyl-sn-glycero-3-phosphoglycerol hexadec-9-enoyl <=> H+ + Glycerophosphoglycerol + hexadecenoate | cytosol | 3.1.1.5 | bin5.fa_assembly.RAST.CDS.824 | -
rxn08842_c0: Lysophospholipase L2 (2-acylglycerophosphoethanolamine, n-C16:1) | H2O + 2-Acyl-sn-glycero-3-phosphoethanolamine hexadec-9-enoyl <=> H+ + Glycerophosphoethanolamine + hexadecenoate | cytosol | 3.1.1.5 | bin5.fa_assembly.RAST.CDS.824 | -
rxn08805_c0: Lysophospholipase L1 (2-acylglycerophosphoethanolamine, n-C14:1) (periplasm) | H2O + 1-Acyl-sn-glycero-3-phosphoethanolamine tetradec-7-enoyl <=> H+ + Glycerophosphoethanolamine + tetradecenoate | cytosol | 3.1.1.5 | bin5.fa_assembly.RAST.CDS.824 | -
rxn09206_c0: Phosphatidylserine syntase (n-C14:0) | L-Serine + CDP-1,2-ditetradecanoylglycerol => CMP + 2 H+ + phosphatidylserine ditetradecanoyl | cytosol | 2.7.8.8 | bin5.fa_assembly.RAST.CDS.854_mRNA and bin5.fa_assembly.RAST.CDS.854 | -
rxn09209_c0: Phosphatidylserine syntase (n-C16:1) | L-Serine + CDP-1,2-dihexadec-9-enoylglycerol => CMP + 2 H+ + phosphatidylserine dihexadec-9-enoyl | cytosol | 2.7.8.8 | bin5.fa_assembly.RAST.CDS.854_mRNA and bin5.fa_assembly.RAST.CDS.854 | -
rxn09205_c0: Phosphatidylserine syntase (n-C12:0) | L-Serine + CDP-1,2-didodecanoylglycerol => CMP + 2 H+ + phosphatidylserine didodecanoyl | cytosol | 2.7.8.8 | bin5.fa_assembly.RAST.CDS.854_mRNA and bin5.fa_assembly.RAST.CDS.854 | -
rxn08847_c0: Lysophospholipase L2 (2-acylglycerophosphoglycerol, n-C14:1) | H2O + 2-Acyl-sn-glycero-3-phosphoglycerol tetradec-7-enoyl => H+ + Glycerophosphoglycerol + tetradecenoate | cytosol | 3.1.1.5 | bin5.fa_assembly.RAST.CDS.824 | -
rxn08840_c0: Lysophospholipase L2 (2-acylglycerophosphoethanolamine, n-C14:1) | H2O + 2-Acyl-sn-glycero-3-phosphoethanolamine tetradec-7-enoyl => H+ + Glycerophosphoethanolamine + tetradecenoate | cytosol | 3.1.1.5 | bin5.fa_assembly.RAST.CDS.824 | -
rxn09211_c0: Phosphatidylserine syntase (n-C18:1) | L-Serine + CDP-1,2-dioctadec-11-enoylglycerol => CMP + 2 H+ + phosphatidylserine dioctadec-11-enoyl | cytosol | 2.7.8.8 | bin5.fa_assembly.RAST.CDS.854_mRNA and bin5.fa_assembly.RAST.CDS.854 | -
rxn08808_c0: Lysophospholipase L1 (2-acylglycerophosphoethanolamine, n-C18:0) (periplasm) | H2O + H+ + L-2-Lysophosphatidylethanolamine => Glycerophosphoethanolamine + ocdca | cytosol | 3.1.1.5 | bin5.fa_assembly.RAST.CDS.824 | -
rxn08819_c0: Lysophospholipase L2 (2-acylglycerophosphotidate, n-C14:1) | H2O + 2-tetradec-7-enoyl-sn-glycerol 3-phosphate => 2 H+ + Glycerol-3-phosphate + tetradecenoate | cytosol | 3.1.1.5 | bin5.fa_assembly.RAST.CDS.824 | -
rxn09207_c0: Phosphatidylserine syntase (n-C14:1) | L-Serine + CDP-1,2-ditetradec-7-enoylglycerol => CMP + 2 H+ + phosphatidylserine ditetradec-7-enoyl | cytosol | 2.7.8.8 | bin5.fa_assembly.RAST.CDS.854_mRNA and bin5.fa_assembly.RAST.CDS.854 | -
rxn09208_c0: Phosphatidylserine syntase (n-C16:0) | L-Serine + CDP-1,2-dihexadecanoylglycerol => CMP + 2 H+ + phosphatidylserine dihexadecanoyl | cytosol | 2.7.8.8 | bin5.fa_assembly.RAST.CDS.854_mRNA and bin5.fa_assembly.RAST.CDS.854 | -
rxn08311_c0: CDP-diacylglycerol synthetase (n-C18:0) | CTP + 1,2-dioctadecanoyl-sn-glycerol 3-phosphate => PPi + H+ + CDP-1,2-dioctadecanoylglycerol | cytosol | 2.7.7.41 | - | -
rxn09210_c0: Phosphatidylserine syntase (n-C18:0) | L-Serine + CDP-1,2-dioctadecanoylglycerol => CMP + 2 H+ + phosphatidylserine dioctadecanoyl | cytosol | 2.7.8.8 | bin5.fa_assembly.RAST.CDS.854_mRNA and bin5.fa_assembly.RAST.CDS.854 | -
rxn09202_c0: Phosphatidylserine decarboxylase (n-C18:0) | 2 H+ + phosphatidylserine dioctadecanoyl => CO2 + phosphatidylethanolamine dioctadecanoyl | cytosol | 4.1.1.65 | - | -
rxn08224_c0: cardiolipin hydrolase (periplasm, n-C18:0) | 1,2-dioctadecanoyl-sn-glycerol 3-phosphate + Phosphatidylglycerol dioctadecanoyl => cardiolipin tetraoctadecanoyl + H2O | cytosol | - | - | -
rxn08231_c0: cardiolipin synthase (periplasmic, n-C18:0) | Glycerol + cardiolipin tetraoctadecanoyl => 2 Phosphatidylglycerol dioctadecanoyl | cytosol | - | - | -